# Cardiolipin Biosynthesis CL(i-13:0/a-21:0/i-17:0/a-15:0) (SMP0056434, PW057352)

Organism: Homo sapiens
Category: Metabolite Pathway / Disease

## Summary
Cardiolipin (CL) is an important component of the inner mitochondrial membrane where it constitutes about 20% of the total lipid composition. It is essential for the optimal function of numerous enzymes that are involved in mitochondrial energy metabolism. (Wikipedia) Cardiolipin biosynthesis occurs mainly in the mitochondria, but there also exists an alternative synthesis route for CDP-diacylglycerol that takes place in the endoplasmic reticulum. This second route may supplement this pathway. All membrane-localized enzymes are coloured dark green in the image. First, dihydroxyacetone phosphate (or glycerone phosphate) from glycolysis is used by the cytosolic enzyme glycerol-3-phosphate dehydrogenase [NAD(+)] to synthesize sn-glycerol 3-phosphate. Second, the mitochondrial outer membrane enzyme glycerol-3-phosphate acyltransferase esterifies an acyl-group to the sn-1 position of sn-glycerol 3-phosphate to form 1-acyl-sn-glycerol 3-phosphate (lysophosphatidic acid or LPA). Third, the enzyme 1-acyl-sn-glycerol-3-phosphate acyltransferase converts LPA into phosphatidic acid (PA or 1,2-diacyl-sn-glycerol 3-phosphate) by esterifying an acyl-group to the sn-2 position of the glycerol backbone. PA is then transferred to the inner mitochondrial membrane to continue cardiolipin synthesis. Fourth, magnesium-dependent phosphatidate cytidylyltransferase catalyzes the conversion of PA into CDP-diacylglycerol. Fifth, CDP-diacylglycerol--glycerol-3-phosphate 3-phosphatidyltransferase synthesizes phosphatidylglycerophosphate (PGP). Sixth, phosphatidylglycerophosphatase and protein-tyrosine phosphatase dephosphorylates PGP to form phosphatidylglycerol (PG). Last, cardiolipin synthase catalyzes the synthesis of cardiolipin by transferring a phosphatidyl group from a second CDP-diacylglycerol to PG. It requires a divalent metal cation cofactor. Newly synthesized cardiolipins undergo remodeling, a process carried out by the enzyme tafazzin. A mutated tafazzin gene disrupts this post-synthetic remodeling and causes Barth syndrome (BTHS), an X-linked human disease (PMID: 16973164). BTHS patients seem to lack acyl specificity and consequently, many potential cardiolipin species can exist (PMID: 16226238).

## Steps
1. NADH + Dihydroxyacetone phosphate + Hydrogen Ion => NAD + Glycerol 3-phosphate; catalysed by Glycerol-3-phosphate dehydrogenase [NAD(+)], cytoplasmic (GPD1)
2. Isotridecanoyl-CoA + Glycerol 3-phosphate => Coenzyme A + LPA(i-13:0/0:0); catalysed by Glycerol-3-phosphate acyltransferase 1, mitochondrial (GPAM)
3. LPA(i-13:0/0:0) + Anteisoheneicosanoyl-CoA => Coenzyme A + PA(i-13:0/a-21:0); catalysed by 1-acyl-sn-glycerol-3-phosphate acyltransferase epsilon (AGPAT5)
4. Cytidine triphosphate + PA(i-13:0/a-21:0) => Pyrophosphate + CDP-DG(i-13:0/a-21:0); catalysed by Phosphatidate cytidylyltransferase 2 (CDS2); EC 2.7.7.41
5. CDP-DG(i-13:0/a-21:0) + Glycerol 3-phosphate => Cytidine monophosphate + PGP(i-13:0/a-21:0); catalysed by CDP-diacylglycerol--glycerol-3-phosphate 3-phosphatidyltransferase, mitochondrial (PGS1); EC 2.7.8.5
6. PGP(i-13:0/a-21:0) + Water => PG(i-13:0/a-21:0) + Phosphate; catalysed by Phosphatidylglycerophosphatase and protein-tyrosine phosphatase 1 (PTPMT1)
7. CDP-DG(i-17:0/a-15:0) + PG(i-13:0/a-21:0) => Cytidine monophosphate + CL(i-13:0/a-21:0/i-17:0/a-15:0); catalysed by Cardiolipin synthase (CRLS1)

## Linked pathways
Glycolysis via Dihydroxyacetone phosphate

## Proteins
Phosphatidate cytidylyltransferase 2 (CDS2, O95674); Cardiolipin synthase (CRLS1, Q9UJA2); CDP-diacylglycerol--glycerol-3-phosphate 3-phosphatidyltransferase, mitochondrial (PGS1, Q32NB8); Glycerol-3-phosphate acyltransferase 1, mitochondrial (GPAM, Q9HCL2); Glycerol-3-phosphate dehydrogenase [NAD(+)], cytoplasmic (GPD1, P21695); Phosphatidylglycerophosphatase and protein-tyrosine phosphatase 1 (PTPMT1, Q8WUK0); 1-acyl-sn-glycerol-3-phosphate acyltransferase epsilon (AGPAT5, Q9NUQ2)

## Metabolites
Anteisoheneicosanoyl-CoA; CDP-DG(i-13:0/a-21:0); CDP-DG(i-17:0/a-15:0); CL(i-13:0/a-21:0/i-17:0/a-15:0); Coenzyme A; Cytidine monophosphate; Cytidine triphosphate; Dihydroxyacetone phosphate; Glycerol 3-phosphate; Hydrogen Ion; Isotridecanoyl-CoA; LPA(i-13:0/0:0); NAD; NADH; PA(i-13:0/a-21:0); PG(i-13:0/a-21:0); PGP(i-13:0/a-21:0); Phosphate; Pyrophosphate; Water

## References
PMID 16678169, PMID 21173190, PMID 22409430, PMID 18238778, PMID 16460752, PMID 24549054, PMID 7772607, PMID 14702039, PMID 17974005